Cardiolipin Biosynthesis CL(18:4(6Z,9Z,12Z,15Z)/18:0/20:5(5Z,8Z,11Z,14Z,17Z)/16:0) (SMP0660158)

Organism: Rattus norvegicus
Category: Metabolite Pathway / Metabolic
Propagated by homology from SMP021957

Description
Cardiolipin (CL) is an important component of the inner mitochondrial membrane where it constitutes about 20% of the total lipid composition. It is essential for the optimal function of numerous enzymes that are involved in mitochondrial energy metabolism (Wikipedia). Cardiolipin biosynthesis occurs mainly in the mitochondria, but there also exists an alternative synthesis route for CDP-diacylglycerol that takes place in the endoplasmic reticulum. This second route may supplement this pathway. All membrane-localized enzymes are coloured dark green in the image. First, dihydroxyacetone phosphate (or glycerone phosphate) from glycolysis is used by the cytosolic enzyme glycerol-3-phosphate dehydrogenase [NAD(+)] to synthesize sn-glycerol 3-phosphate. Second, the mitochondrial outer membrane enzyme glycerol-3-phosphate acyltransferase esterifies an acyl-group to the sn-1 position of sn-glycerol 3-phosphate to form 1-acyl-sn-glycerol 3-phosphate (lysophosphatidic acid or LPA). Third, the enzyme 1-acyl-sn-glycerol-3-phosphate acyltransferase converts LPA into phosphatidic acid (PA or 1,2-diacyl-sn-glycerol 3-phosphate) by esterifying an acyl-group to the sn-2 position of the glycerol backbone. PA is then transferred to the inner mitochondrial membrane to continue cardiolipin synthesis. Fourth, magnesium-dependent phosphatidate cytidylyltransferase catalyzes the conversion of PA into CDP-diacylglycerol. Fifth, CDP-diacylglycerol--glycerol-3-phosphate 3-phosphatidyltransferase synthesizes phosphatidylglycerophosphate (PGP). Sixth, phosphatidylglycerophosphatase and protein-tyrosine phosphatase dephosphorylates PGP to form phosphatidylglycerol (PG). Last, cardiolipin synthase catalyzes the synthesis of cardiolipin by transferring a phosphatidyl group from a second CDP-diacylglycerol to PG. It requires a divalent metal cation cofactor.

References
PMID 15057822, PMID 22673903, PMID 15489334, PMID 15632090